De Novo Triacylglycerol Biosynthesis TG(22:1(13Z)/20:2(11Z,14Z)/22:4(7Z,10Z,13Z,16Z)) (PW144247)

Organism: Mus musculus
Category: Metabolic
Propagated by homology from PW037769

Description
A triglyceride (TG, triacylglycerol, TAG, or triacylglyceride) is an ester derived from glycerol and three fatty acids. Triglycerides are the main constituents of body fat in humans and other animals, as well as vegetable fat. They are also present in the blood to enable the bidirectional transference of adipose fat and blood glucose from the liver, and are a major component of human skin oils. (Wikipedia) De novo biosynthesis of triglycerides is also known as the phosphatidic acid pathway, and it is mainly associated with the liver and adipose tissue. All membrane-localized enzymes are coloured dark green in the image. First, dihydroxyacetone phosphate (or glycerone phosphate) from glycolysis is used by the cytosolic enzyme glycerol-3-phosphate dehydrogenase [NAD(+)] to synthesize sn-glycerol 3-phosphate. Second, the mitochondrial outer membrane enzyme glycerol-3-phosphate acyltransferase esterifies an acyl-group to the sn-1 position of sn-glycerol 3-phosphate to form 1-acyl-sn-glycerol 3-phosphate (lysophosphatidic acid or LPA). The next three steps are localized to the endoplasmic reticulum membrane. The enzyme 1-acyl-sn-glycerol-3-phosphate acyltransferase converts LPA into phosphatidic acid (1,2-diacyl-sn-glycerol 3-phosphate) by esterifying an acyl-group to the sn-2 position of the glycerol backbone. Next, magnesium-dependent phosphatidate phosphatase catalyzes the conversion of phosphatidic acid into diacylglycerol. Last, the enzyme diacylglycerol O-acyltransferase synthesizes triacylglycerol from diacylglycerol and a fatty acyl-CoA.

Reactions among these elements
1. Dihydroxyacetone phosphate + NADH => Glycerol 3-phosphate + NAD; catalysed by Glycerol-3-phosphate dehydrogenase [NAD(+)], cytoplasmic (Gpd1)
2. Erucoyl-CoA + Glycerol 3-phosphate => Coenzyme A + LysoPA(22:1(13Z)/0:0); catalysed by Glycerol-3-phosphate acyltransferase (Gpam)
3. LysoPA(22:1(13Z)/0:0) + Eicosadienoyl-CoA => Coenzyme A + PA(22:1(13Z)/20:2(11Z,14Z)); catalysed by 1-Acyl-sn-glycerol-3-phosphate acyltransferase
4. PA(22:1(13Z)/20:2(11Z,14Z)) + Water => DG(22:1(13Z)/20:2(11Z,14Z)/0:0) + Phosphate; catalysed by Phosphatidate phosphatase
5. DG(22:1(13Z)/20:2(11Z,14Z)/0:0) + Adrenoyl-CoA => TG(22:1(13Z)/20:2(11Z,14Z)/22:4(7Z,10Z,13Z,16Z)) + Coenzyme A; catalysed by Diacylglycerol O-acyltransferase

Proteins
Glycerol-3-phosphate dehydrogenase [NAD(+)], cytoplasmic (Gpd1, P13707); Glycerol-3-phosphate dehydrogenase [NAD(+)], cytoplasmic (Gpd1, Q5DTS5); Glycerol-3-phosphate acyltransferase; 1-acyl-sn-glycerol-3-phosphate acyltransferase

Genes in the diagram
Gpam, Agpat1, Lpin1, Dgat1

Metabolites
Adrenoyl-CoA; Coenzyme A; DG(22:1(13Z)/20:2(11Z,14Z)/0:0); Dihydroxyacetone phosphate; Eicosadienoyl-CoA; Erucoyl-CoA; Glycerol 3-phosphate; Hydrogen Ion; LysoPA(22:1(13Z)/0:0); NAD; NADH; PA(22:1(13Z)/20:2(11Z,14Z)); Phosphate; TG(22:1(13Z)/20:2(11Z,14Z)/22:4(7Z,10Z,13Z,16Z)); Water